ModelinRefCondition_mgdg160_c (bgoli/cbmpy-dev): Glycerophospholipid metabolism
Organism: an organism or community that the file does not name
24 reactions.
The model file names no subsystems; reactions are grouped by the subsystem or pathway that their identifiers have in BiGG, VMH, KEGG or MetaCyc, so a group may be only a fragment of its pathway.

- cis-hexadec-9-enoyl-[acyl-carrier protein] (n-C16_1) + Glycerol 3-phosphate -> acyl carrier protein + 1-hexadec-9-enoyl-sn-glycerol 3-phosphate in the cytosol. glycerol-3-phosphate acyltransferase (C16_1) (EC 2.3.1.15), no gene assigned.
- cis-hexadec-9-enoyl-[acyl-carrier protein] (n-C16_1) + 1-hexadec-9-enoyl-sn-glycerol 3-phosphate -> acyl carrier protein + 1,2-dihexadec-9-enoyl-sn-glycerol 3-phosphate in the cytosol. 1-hexadec-7-enoyl-sn-glycerol 3-phosphate O-acyltransferase (n-C16_1) (EC 2.3.1.51), no gene assigned.
- H2O + 1,2-dihexadec-9-enoyl-sn-glycerol 3-phosphate -> Phosphate + 1,2-Diacyl-sn-glycerol (dihexadec-9-enoyl, n-C16_1) in the cytosol. Phosphatidate phosphatase (n-C16_1), no gene assigned.
- H+ + 1,2-dihexadec-9-enoyl-sn-glycerol 3-phosphate + CTP -> Diphosphate + CDP-1,2-dihexadec-9-enoylglycerol in the cytosol. CDP-diacylglycerol synthetase (n-C16_1) (EC 2.7.7.41), no gene assigned.
- CDP-1,2-dihexadec-9-enoylglycerol + Glycerol 3-phosphate -> H+ + CMP + Phosphatidylglycerophosphate (dihexadec-9-enoyl, n-C16_1) in the cytosol. Phosphatidylglycerol synthase (n-C16_1) (EC 2.7.8.5), no gene assigned.
- H2O + Phosphatidylglycerophosphate (dihexadec-9-enoyl, n-C16_1) -> Phosphate + Phosphatidylglycerol (dihexadec-9-enoyl, n-C16_1) in the cytosol. phosphatidylglycerol phosphate phosphatase (n-C16_1) (EC 3.1.3.27), no gene assigned.
- Palmitoyl-ACP (n-C16_0ACP) + Glycerol 3-phosphate -> acyl carrier protein + 1-hexadecanoyl-sn-glycerol 3-phosphate in the cytosol. glycerol-3-phosphate acyltransferase (C16_0) (EC 2.3.1.15), no gene assigned.
- Palmitoyl-ACP (n-C16_0ACP) + 1-hexadecanoyl-sn-glycerol 3-phosphate -> acyl carrier protein + 1,2-dihexadecanoyl-sn-glycerol 3-phosphate in the cytosol. 1-hexadecanoyl-sn-glycerol 3-phosphate O-acyltransferase (n-C16_0) (EC 2.3.1.51), no gene assigned.
- H+ + 1,2-dihexadecanoyl-sn-glycerol 3-phosphate + CTP -> Diphosphate + CDP-1,2-dihexadecanoylglycerol in the cytosol. CDP-diacylglycerol synthetase (n-C16_0) (EC 2.7.7.41), no gene assigned.
- CDP-1,2-dihexadecanoylglycerol + Glycerol 3-phosphate -> H+ + CMP + Phosphatidylglycerophosphate (dihexadecanoyl, n-C16_0) in the cytosol. Phosphatidylglycerol synthase (n-C16_0) (EC 2.7.8.5), no gene assigned.
- H2O + Phosphatidylglycerophosphate (dihexadecanoyl, n-C16_0) -> Phosphate + Phosphatidylglycerol (dihexadecanoyl, n-C16_0) in the cytosol. phosphatidylglycerol phosphate phosphatase (n-C16_0) (EC 3.1.3.27), no gene assigned.
- H2O + 1,2-dihexadecanoyl-sn-glycerol 3-phosphate -> Phosphate + 1,2-Diacyl-sn-glycerol (dihexadecanoyl, n-C16_0) in the cytosol. Phosphatidate phosphatase (n-C16_0) (EC 3.1.3.4), no gene assigned.
- cis-octadec-11-enoyl-[acyl-carrier protein] (n-C18_1) + Glycerol 3-phosphate -> acyl carrier protein + 1-octadec-11-enoyl-sn-glycerol 3-phosphate in the cytosol. glycerol-3-phosphate acyltransferase (C18_1) (EC 2.3.1.15), no gene assigned.
- 1-octadec-11-enoyl-sn-glycerol 3-phosphate + cis-octadec-11-enoyl-[acyl-carrier protein] (n-C18_1) -> acyl carrier protein + 1,2-dioctadec-11-enoyl-sn-glycerol 3-phosphate in the cytosol. 1-octadec-7-enoyl-sn-glycerol 3-phosphate O-acyltransferase (n-C18_1) (EC 2.3.1.51), no gene assigned.
- H+ + 1,2-dioctadec-11-enoyl-sn-glycerol 3-phosphate + CTP -> Diphosphate + CDP-1,2-dioctadec-11-enoylglycerol in the cytosol. CDP-diacylglycerol synthetase (n-C18_1) (EC 2.7.7.41), no gene assigned.
- CDP-1,2-dioctadec-11-enoylglycerol + Glycerol 3-phosphate -> H+ + CMP + Phosphatidylglycerophosphate (dioctadec-11-enoyl, n-C18_1) in the cytosol. Phosphatidylglycerol synthase (n-C18_1) (EC 2.7.8.5), no gene assigned.
- H2O + Phosphatidylglycerophosphate (dioctadec-11-enoyl, n-C18_1) -> Phosphate + Phosphatidylglycerol (dioctadec-enoyl, n-C18_1) in the cytosol. phosphatidylglycerol phosphate phosphatase (n-C18_1) (EC 3.1.3.27), no gene assigned.
- H2O + 1,2-dioctadec-11-enoyl-sn-glycerol 3-phosphate -> Phosphate + 1,2-Diacyl-sn-glycerol (dioctadec-11-enoyl, n-C18_1) in the cytosol. Phosphatidate phosphatase (n-C18_1), no gene assigned.
- Octadecanoyl-ACP (n-C18_0ACP) + Glycerol 3-phosphate -> acyl carrier protein + 1-octadecanoyl-sn-glycerol 3-phosphate in the cytosol. glycerol-3-phosphate acyltransferase (C18_0) (EC 2.3.1.15), no gene assigned.
- 1-octadecanoyl-sn-glycerol 3-phosphate + Octadecanoyl-ACP (n-C18_0ACP) -> acyl carrier protein + 1,2-dioctadecanoyl-sn-glycerol 3-phosphate in the cytosol. 1-octadecanoyl-sn-glycerol 3-phosphate O-acyltransferase (n-C18_0) (EC 2.3.1.51), no gene assigned.
- H2O + 1,2-dioctadecanoyl-sn-glycerol 3-phosphate -> Phosphate + 1,2-Diacyl-sn-glycerol (dioctadecanoyl, n-C18_0) in the cytosol. Phosphatidate phosphatase (n-C18_0), no gene assigned.
- H+ + 1,2-dioctadecanoyl-sn-glycerol 3-phosphate + CTP -> Diphosphate + CDP-1,2-dioctadecanoylglycerol in the cytosol. CDP-diacylglycerol synthetase (n-C18_0) (EC 2.7.7.41), no gene assigned.
- CDP-1,2-dioctadecanoylglycerol + Glycerol 3-phosphate -> H+ + CMP + Phosphatidylglycerophosphate (dioctadecanoyl, n-C18_0) in the cytosol. Phosphatidylglycerol synthase (n-C18_0) (EC 2.7.8.5), no gene assigned.
- H2O + Phosphatidylglycerophosphate (dioctadecanoyl, n-C18_0) -> Phosphate + Phosphatidylglycerol (dioctadecanoyl, n-C18_0) in the cytosol. phosphatidylglycerol phosphate phosphatase (n-C18_0) (EC 3.1.3.27), no gene assigned.